A KEGG organism pathway
Organism: Chlamydia trachomatis L2b/Ams3 (Prokaryotes > Bacteria > Chlamydiota > Chlamydia)
Projected from a reference pathway through KEGG orthologs, so not all of it need apply to this organism.
Only part of this genome's gene assignments is listed here.

[Genes]
L2BAMS3_00613: excinuclease ABC subunit B [K03702]

This pathway is Nucleotide excision repair - Chlamydia trachomatis L2b/Ams3.
KEGG pathway ctlm03420
Class: Genetic Information Processing > Replication and repair
